One subsystem of bin1_SPAdes_re-assembly_contigs.fa_assembly.RAST.mdl (vicru93/Community-scale-metabolic-modelling-in-AD), a genome-scale metabolic model of an organism or community that the file does not name: 4 reactions and 8 genes.
The model file names no subsystems; reactions are grouped by the subsystem or pathway that their identifiers have in BiGG, VMH, KEGG or MetaCyc, so a group may be only a fragment of its pathway.

1. Succinate:CoA ligase (ADP-forming), EC 6.2.1.5
   ATP + CoA + Succinate <=> ADP + Phosphate + Succinyl-CoA  (cytosol)
   Genes: bin1_SPAdes_re-assembly_contigs.fa_assembly.RAST.CDS.867 and bin1_SPAdes_re-assembly_contigs.fa_assembly.RAST.CDS.867_mRNA

2. (S)-malate hydro-lyase (fumarate-forming), EC 4.2.1.2
   L-Malate <=> H2O + Fumarate  (cytosol)
   Genes: bin1_SPAdes_re-assembly_contigs.fa_assembly.RAST.CDS.1678 or bin1_SPAdes_re-assembly_contigs.fa_assembly.RAST.CDS.1049

3. 2-oxoglutarate:ferredoxin oxidoreductase (decarboxylating), EC 1.2.7.3
   CoA + 2-Oxoglutarate + 2 Oxidizedferredoxin => CO2 + H+ + Succinyl-CoA + 2 Reducedferredoxin  (cytosol)
   Genes: bin1_SPAdes_re-assembly_contigs.fa_assembly.RAST.CDS.1021 and bin1_SPAdes_re-assembly_contigs.fa_assembly.RAST.CDS.1020 and bin1_SPAdes_re-assembly_contigs.fa_assembly.RAST.CDS.741 and bin1_SPAdes_re-assembly_contigs.fa_assembly.RAST.CDS.740

4. Pyruvate:carbon-dioxide ligase (ADP-forming), EC 6.4.1.1
   ATP + Pyruvate + H2CO3 => ADP + Phosphate + Oxaloacetate + H+  (cytosol)

Subsystem: Citrate cycle (TCA cycle)